One subsystem of 698737.3 (emmamglass/PATHGENN), a genome-scale metabolic model of Staphylococcus lugdunensis HKU09-01: 4 reactions and 3 genes.
The model file names no subsystems; reactions are grouped by the subsystem or pathway that their identifiers have in BiGG, VMH, KEGG or MetaCyc, so a group may be only a fragment of its pathway.
Gene identifiers with a prefix, such as slg:SLGD_01180, appear to be sequence matches in KEGG and can belong to other species.

1. D-Lysine:2-oxocarboxylate aminotransferase, EC 2.6.1.21
   D-Lysine + 2-Oxo acid <-> 2-Oxo-6-aminocaproate + D-Amino acid  (cytosol)
   Genes: slg:SLGD_01180

2. 2,5-Diaminohexanoate:NAD+ oxidoreductase (deaminating), EC 1.4.1.12
   2,5-Diaminohexanoate + H2O + NAD <-> 2-Amino-5-oxohexanoate + NADH + NH3 + H+  (cytosol)
   Genes: mdu:MDUV_00200

3. 2,5-Diaminohexanoate:NADP+ oxidoreductase (deaminating), EC 1.4.1.12
   H2O + NADP + 2,5-Diaminohexanoate <-> NADPH + NH3 + H+ + 2-Amino-5-oxohexanoate  (cytosol)
   Genes: mdu:MDUV_00200

4. L-lysine 6-monooxygenase (NADPH), EC 1.14.13.59
   NADPH + O2 + L-Lysine -> N6-Hydroxy-L-lysine + H2O + NADP  (cytosol)
   Genes: meku:HUW50_17500

Genes: slg:SLGD_01180, mdu:MDUV_00200, meku:HUW50_17500

Subsystem: Lysine degradation